# Biosynthesis of secondary metabolites - Cyanothece sp. PCC 7425 (part 2 of 3)
KEGG pathway cyn01110
Organism: Cyanothece sp. PCC 7425 (Prokaryotes > Bacteria > Cyanobacteriota > Cyanothece)
Genes are placed on KEGG's reference pathway by orthology. The organism may not use every step.

## Lysine biosynthesis, DAP aminotransferase pathway, aspartate => lysine (module M00527, partly present)
Step 2: 4-Phospho-L-aspartate <=> L-Aspartate 4-semialdehyde. L-Aspartate 4-semialdehyde + Orthophosphate + NADP+ <=> 4-Phospho-L-aspartate + NADPH + H+ (R02291, EC 1.2.1.11). Catalysed by aspartate-semialdehyde dehydrogenase: Cyan7425_4362.
Step 3: L-Aspartate 4-semialdehyde <=> (2S,4S)-4-Hydroxy-2,3,4,5-tetrahydrodipicolinate. L-Aspartate 4-semialdehyde + Pyruvate <=> (2S,4S)-4-Hydroxy-2,3,4,5-tetrahydrodipicolinate + H2O (R10147, EC 4.3.3.7). Catalysed by 4-hydroxy-tetrahydrodipicolinate synthase: Cyan7425_4361.
Step 4: (2S,4S)-4-Hydroxy-2,3,4,5-tetrahydrodipicolinate <=> 2,3,4,5-Tetrahydrodipicolinate. 2,3,4,5-Tetrahydrodipicolinate + NAD+ + H2O <=> (2S,4S)-4-Hydroxy-2,3,4,5-tetrahydrodipicolinate + NADH + H+ (R04198, EC 1.17.1.8). Catalysed by 4-hydroxy-tetrahydrodipicolinate reductase: Cyan7425_3555. Alternatively: 2,3,4,5-Tetrahydrodipicolinate + NADP+ + H2O <=> (2S,4S)-4-Hydroxy-2,3,4,5-tetrahydrodipicolinate + NADPH + H+ (R04199, EC 1.17.1.8). Catalysed by 4-hydroxy-tetrahydrodipicolinate reductase: Cyan7425_3555.
Step 5: 2,3,4,5-Tetrahydrodipicolinate <=> LL-2,6-Diaminoheptanedioate. LL-2,6-Diaminoheptanedioate + 2-Oxoglutarate <=> 2,3,4,5-Tetrahydrodipicolinate + L-Glutamate + H2O (R07613, EC 2.6.1.83). Catalysed by LL-diaminopimelate aminotransferase: Cyan7425_3600, Cyan7425_4424.
Step 6: LL-2,6-Diaminoheptanedioate <=> meso-2,6-Diaminoheptanedioate (R02735, EC 5.1.1.7). Catalysed by diaminopimelate epimerase: Cyan7425_0549.
Step 7: meso-2,6-Diaminoheptanedioate <=> L-Lysine. meso-2,6-Diaminoheptanedioate <=> L-Lysine + CO2 (R00451, EC 4.1.1.20). Catalysed by diaminopimelate decarboxylase: Cyan7425_4702.

## Shikimate pathway, phosphoenolpyruvate + erythrose-4P => chorismate (module M00022, partly present)
Step 1: Phosphoenolpyruvate + D-Erythrose 4-phosphate <=> 2-Dehydro-3-deoxy-D-arabino-heptonate 7-phosphate. Phosphoenolpyruvate + D-Erythrose 4-phosphate + H2O <=> 2-Dehydro-3-deoxy-D-arabino-heptonate 7-phosphate + Orthophosphate (R01826, EC 2.5.1.54). Catalysed by 3-deoxy-7-phosphoheptulonate synthase: Cyan7425_4722; 3-deoxy-7-phosphoheptulonate synthase: Cyan7425_1604.
Step 2: 2-Dehydro-3-deoxy-D-arabino-heptonate 7-phosphate <=> 3-Dehydroquinate. 2-Dehydro-3-deoxy-D-arabino-heptonate 7-phosphate <=> 3-Dehydroquinate + Orthophosphate (R03083, EC 4.2.3.4). Catalysed by 3-dehydroquinate synthase: Cyan7425_3553.
Step 3: 3-Dehydroquinate <=> 3-Dehydroshikimate. 3-Dehydroquinate <=> 3-Dehydroshikimate + H2O (R03084, EC 4.2.1.10). Catalysed by 3-dehydroquinate dehydratase II: Cyan7425_1474.
Step 4: 3-Dehydroshikimate <=> Shikimate. Reaction R02413. No gene is listed for this step.
Step 5: Shikimate <=> Shikimate 3-phosphate. ATP + Shikimate <=> ADP + Shikimate 3-phosphate (R02412, EC 2.7.1.71). Catalysed by shikimate kinase: Cyan7425_3524.
Step 6: Shikimate 3-phosphate <=> 5-O-(1-Carboxyvinyl)-3-phosphoshikimate. Phosphoenolpyruvate + Shikimate 3-phosphate <=> Orthophosphate + 5-O-(1-Carboxyvinyl)-3-phosphoshikimate (R03460, EC 2.5.1.19). Catalysed by 3-phosphoshikimate 1-carboxyvinyltransferase: Cyan7425_1279.
Step 7: 5-O-(1-Carboxyvinyl)-3-phosphoshikimate <=> Chorismate. 5-O-(1-Carboxyvinyl)-3-phosphoshikimate <=> Chorismate + Orthophosphate (R01714, EC 4.2.3.5). Catalysed by chorismate synthase: Cyan7425_1361.

## Ubiquinone biosynthesis, prokaryotes, chorismate (+ polyprenyl-PP) => ubiquinol (module M00117, partly present)
Step 1: Chorismate <=> 4-Hydroxybenzoate. 4-Hydroxybenzoate + Pyruvate <=> Chorismate (R01302, EC 4.1.3.40). Catalysed by chorismate lyase: Cyan7425_1568.
Step 2: 4-Hydroxybenzoate + all-trans-Polyprenyl diphosphate <=> 4-Hydroxy-3-polyprenylbenzoate. all-trans-Polyprenyl diphosphate + 4-Hydroxybenzoate <=> 4-Hydroxy-3-polyprenylbenzoate + Diphosphate (R05000, EC 2.5.1.39). Catalysed by 4-hydroxybenzoate polyprenyltransferase: Cyan7425_1642.
Step 3: 4-Hydroxy-3-polyprenylbenzoate <=> 2-Polyprenylphenol. 2-Polyprenylphenol + CO2 <=> 4-Hydroxy-3-polyprenylbenzoate (R04985, EC 4.1.1.98). Catalysed by 4-hydroxy-3-polyprenylbenzoate decarboxylase: Cyan7425_2525; flavin prenyltransferase: Cyan7425_3526.
Step 4: 2-Polyprenylphenol <=> 2-Polyprenyl-6-hydroxyphenol. Reaction R08768. No gene is listed for this step.
Step 5: 2-Polyprenyl-6-hydroxyphenol <=> 2-Polyprenyl-6-methoxyphenol. 2-Polyprenyl-6-hydroxyphenol + S-Adenosyl-L-methionine <=> 2-Polyprenyl-6-methoxyphenol + S-Adenosyl-L-homocysteine (R08769, EC 2.1.1.222). Catalysed by 2-polyprenyl-6-hydroxyphenyl methylase / 3-demethylubiquinone-9 3-methyltransferase: Cyan7425_3237.
Step 6: 2-Polyprenyl-6-methoxyphenol <=> 2-Methoxy-6-all-trans-polyprenyl-1,4-benzoquinol. 2-Polyprenyl-6-methoxyphenol + Oxygen <=> 2-Methoxy-6-all-trans-polyprenyl-1,4-benzoquinol + H2O (R12658, EC 1.14.13.-). Catalysed by 2-octaprenyl-6-methoxyphenol hydroxylase: Cyan7425_2117.
Step 7: 2-Methoxy-6-all-trans-polyprenyl-1,4-benzoquinol <=> 5-Methoxy-2-methyl-3-(all-trans-polyprenyl)benzene-1,4-diol. Reaction R09737. No gene is listed for this step.
Step 8: 5-Methoxy-2-methyl-3-(all-trans-polyprenyl)benzene-1,4-diol <=> 3-Demethylubiquinol. Reaction R12067. No gene is listed for this step.
Step 9: 3-Demethylubiquinol <=> Ubiquinol. S-Adenosyl-L-methionine + 3-Demethylubiquinol <=> S-Adenosyl-L-homocysteine + Ubiquinol (R12657, EC 2.1.1.64). Catalysed by 2-polyprenyl-6-hydroxyphenyl methylase / 3-demethylubiquinone-9 3-methyltransferase: Cyan7425_3237.

## Threonine biosynthesis, aspartate => homoserine => threonine (module M00018, partly present)
Step 1: L-Aspartate <=> 4-Phospho-L-aspartate. Reaction R00480. No gene is listed for this step.
Step 2: 4-Phospho-L-aspartate <=> L-Aspartate 4-semialdehyde. Reaction R02291 (Cyan7425_4362), as in step 2 of module M00527.
Step 3: L-Aspartate 4-semialdehyde <=> L-Homoserine. L-Homoserine + NAD+ <=> L-Aspartate 4-semialdehyde + NADH + H+ (R01773, EC 1.1.1.3). Catalysed by homoserine dehydrogenase: Cyan7425_4262. Alternatively: L-Homoserine + NADP+ <=> L-Aspartate 4-semialdehyde + NADPH + H+ (R01775, EC 1.1.1.3). Catalysed by homoserine dehydrogenase: Cyan7425_4262.
Step 4: L-Homoserine <=> O-Phospho-L-homoserine. ATP + L-Homoserine <=> ADP + O-Phospho-L-homoserine (R01771, EC 2.7.1.39). Catalysed by homoserine kinase: Cyan7425_5245.
Step 5: O-Phospho-L-homoserine <=> L-Threonine. O-Phospho-L-homoserine + H2O <=> L-Threonine + Orthophosphate (R01466, EC 4.2.3.1). Catalysed by threonine synthase: Cyan7425_4338, Cyan7425_5014.

## Phenylalanine biosynthesis, chorismate => phenylpyruvate => phenylalanine (module M00024, partly present)
Step 1: Chorismate <=> Prephenate (R01715, EC 5.4.99.5). Catalysed by chorismate mutase: Cyan7425_4752.
Step 2: Prephenate <=> Phenylpyruvate. Prephenate <=> Phenylpyruvate + H2O + CO2 (R01373, EC 4.2.1.51). Catalysed by prephenate dehydratase: Cyan7425_4418.
Step 3: Phenylpyruvate <=> L-Phenylalanine. L-Phenylalanine + 2-Oxoglutarate <=> Phenylpyruvate + L-Glutamate (R00694, EC 2.6.1.1, 2.6.1.9). Catalysed by aspartate aminotransferase: Cyan7425_4061; histidinol-phosphate aminotransferase: Cyan7425_2316.

## Pantothenate biosynthesis, valine/L-aspartate => pantothenate (module M00119, partly present)
Step 1: L-Valine <=> 3-Methyl-2-oxobutanoic acid. Reaction R01214 (Cyan7425_2033, Cyan7425_2488), as in step 5 of module M00019.
Step 2: 3-Methyl-2-oxobutanoic acid <=> 2-Dehydropantoate. 5,10-Methylenetetrahydrofolate + 3-Methyl-2-oxobutanoic acid + H2O <=> Tetrahydrofolate + 2-Dehydropantoate (R01226, EC 2.1.2.11). Catalysed by 3-methyl-2-oxobutanoate hydroxymethyltransferase: Cyan7425_4162.
Step 3: 2-Dehydropantoate <=> (R)-Pantoate. Reaction R02472. No gene is listed for this step.
Step 4: New starting compound: L-Aspartate <=> beta-Alanine. Reaction R00489. No gene is listed for this step.
Step 5: (R)-Pantoate + beta-Alanine <=> Pantothenate. ATP + (R)-Pantoate + beta-Alanine <=> AMP + Diphosphate + Pantothenate (R02473, EC 6.3.2.1). Catalysed by pantoate ligase / CMP/dCMP kinase: Cyan7425_3339.

## Trehalose biosynthesis, D-glucose-1P => trehalose (module M00565, partly present)
Step 1: D-Glucose 1-phosphate <=> ADP-glucose. ATP + D-Glucose 1-phosphate <=> Diphosphate + ADP-glucose (R00948, EC 2.7.7.27). Catalysed by glucose-1-phosphate adenylyltransferase: Cyan7425_4763.
Step 2: ADP-glucose <=> Amylose. ADP-glucose + Amylose <=> ADP + Amylose (R02421, EC 2.4.1.21). Catalysed by starch synthase: Cyan7425_1960, Cyan7425_5037.
Step 3: Amylose <=> Starch (R02110, EC 2.4.1.18). Catalysed by 1,4-alpha-glucan branching enzyme: Cyan7425_4120; 1,4-alpha-glucan branching enzyme: Cyan7425_3806.
Step 4: Starch <=> Maltodextrin. Reaction R11261. No gene is listed for this step.
Step 5: Maltodextrin <=> 1-alpha-D-[(1->4)-alpha-D-Glucosyl](n-1)-alpha-D-glucopyranoside. Reaction R01824. No gene is listed for this step.
Step 6: 1-alpha-D-[(1->4)-alpha-D-Glucosyl](n-1)-alpha-D-glucopyranoside <=> alpha,alpha-Trehalose. Reaction R11256. No gene is listed for this step.

## Further reactions
  trans,trans-Farnesyl diphosphate <=> Presqualene diphosphate. 2 trans,trans-Farnesyl diphosphate <=> Diphosphate + Presqualene diphosphate (R00702, EC 2.5.1.21). Catalysed by farnesyl-diphosphate farnesyltransferase: Cyan7425_4822.
  Presqualene diphosphate <=> Squalene. Presqualene diphosphate + NADPH + H+ <=> Diphosphate + Squalene + NADP+ (R02872, EC 2.5.1.21). Catalysed by farnesyl-diphosphate farnesyltransferase: Cyan7425_4822.
  3-Oxo-OPC8-CoA <=> OPC6-CoA. OPC6-CoA + Acetyl-CoA <=> CoA + 3-Oxo-OPC8-CoA (R07891, EC 2.3.1.16). Catalysed by acetyl-CoA acyltransferase: Cyan7425_3064.
  3-Oxo-OPC6-CoA <=> OPC4-CoA. OPC4-CoA + Acetyl-CoA <=> CoA + 3-Oxo-OPC6-CoA (R07895, EC 2.3.1.16). Catalysed by acetyl-CoA acyltransferase: Cyan7425_3064.
  3-Oxo-OPC4-CoA <=> (+)-7-Isojasmonic acid CoA. (+)-7-Isojasmonic acid CoA + Acetyl-CoA <=> CoA + 3-Oxo-OPC4-CoA (R07899, EC 2.3.1.16). Catalysed by acetyl-CoA acyltransferase: Cyan7425_3064.
  Acetyl-CoA <=> Acetoacetyl-CoA. 2 Acetyl-CoA <=> CoA + Acetoacetyl-CoA (R00238, EC 2.3.1.16, 2.3.1.9). Catalysed by acetyl-CoA C-acetyltransferase: Cyan7425_4054; acetyl-CoA acyltransferase: Cyan7425_3064.
  trans-Anhydromevalonate 5-phosphate <=> Isopentenyl phosphate. trans-Anhydromevalonate 5-phosphate <=> Isopentenyl phosphate + CO2 (R12895, EC 4.1.1.126). Catalysed by flavin prenyltransferase: Cyan7425_3526.
  D-Ribulose 1,5-bisphosphate <=> 2-Phosphoglycolate + 3-Phospho-D-glycerate. D-Ribulose 1,5-bisphosphate + Oxygen <=> 3-Phospho-D-glycerate + 2-Phosphoglycolate (R03140, EC 4.1.1.39). Catalysed by ribulose-bisphosphate carboxylase large chain: Cyan7425_3422; ribulose-bisphosphate carboxylase small chain: Cyan7425_3420.
  2-Phosphoglycolate <=> Glycolate. 2-Phosphoglycolate + H2O <=> Glycolate + Orthophosphate (R01334, EC 3.1.3.18). Catalysed by phosphoglycolate phosphatase: Cyan7425_4131.
  Glycolate + Oxygen <=> Glyoxylate + Hydrogen peroxide (R00475, EC 1.1.3.15). Catalysed by glycolate dehydrogenase FAD-linked subunit: Cyan7425_0558; glycolate dehydrogenase FAD-binding subunit: Cyan7425_3390; glycolate dehydrogenase iron-sulfur subunit: Cyan7425_3389.
  Glycine <=> L-Serine. 5,10-Methylenetetrahydrofolate + Glycine + H2O <=> Tetrahydrofolate + L-Serine (R00945, EC 2.1.2.1). Catalysed by glycine hydroxymethyltransferase: Cyan7425_1678.
  D-Glycerate <=> 3-Phospho-D-glycerate. ATP + D-Glycerate <=> ADP + 3-Phospho-D-glycerate (R01514, EC 2.7.1.31). Catalysed by D-glycerate 3-kinase: Cyan7425_0459.
  Glycine <=> Ammonia. Glycine + Tetrahydrofolate + NAD+ <=> 5,10-Methylenetetrahydrofolate + Ammonia + CO2 + NADH + H+ (R01221, EC 1.4.1.27). Catalysed by glycine cleavage system P protein (glycine dehydrogenase): Cyan7425_2217; dihydrolipoyl dehydrogenase: Cyan7425_5041; glycine cleavage system T protein (aminomethyltransferase): Cyan7425_2037; glycine cleavage system H protein: Cyan7425_2036.
  D-Fructose 6-phosphate <=> D-Mannose 6-phosphate. D-Mannose 6-phosphate <=> D-Fructose 6-phosphate (R00772, EC 5.3.1.8). Catalysed by mannose-6-phosphate isomerase: Cyan7425_3828.
  D-Mannose 6-phosphate <=> D-Mannose 1-phosphate (R01818, EC 5.4.2.8). Catalysed by mannose-1-phosphate guanylyltransferase / phosphomannomutase: Cyan7425_1501.
  D-Mannose 1-phosphate <=> GDP-mannose. GTP + D-Mannose 1-phosphate <=> Diphosphate + GDP-mannose (R00885, EC 2.7.7.13). Catalysed by mannose-1-phosphate guanylyltransferase: Cyan7425_3610; mannose-1-phosphate guanylyltransferase / phosphomannomutase: Cyan7425_1501.
  Isopenicillin N <=> Penicillin N (R04147, EC 5.1.1.17). Catalysed by isopenicillin-N epimerase: Cyan7425_0721.
  Uroporphyrinogen III <=> Precorrin 2. 2 S-Adenosyl-L-methionine + Uroporphyrinogen III <=> 2 S-Adenosyl-L-homocysteine + Precorrin 2 (R03194, EC 2.1.1.107). Catalysed by uroporphyrin-III C-methyltransferase: Cyan7425_3559; uroporphyrinogen III methyltransferase / synthase: Cyan7425_4844.
  Anthraniloyl-CoA <=> 2-Methylquinolin-4-ol. Anthraniloyl-CoA + 2 Malonyl-CoA <=> 2-Methylquinolin-4-ol + 3 CO2 + 3 CoA (R12049, EC 2.3.1.-). Catalysed by acyl carrier protein: Cyan7425_4504.
  Indoleglycerol phosphate <=> Indole. Indoleglycerol phosphate <=> Indole + D-Glyceraldehyde 3-phosphate (R02340, EC 4.2.1.20). Catalysed by tryptophan synthase alpha chain: Cyan7425_1463; tryptophan synthase beta chain: Cyan7425_4724.
  L-Methionine <=> S-Adenosyl-L-methionine. Orthophosphate + Diphosphate + S-Adenosyl-L-methionine <=> ATP + L-Methionine + H2O (R00177, EC 2.5.1.6). Catalysed by S-adenosylmethionine synthetase: Cyan7425_4132.
  Acetyl-CoA + Oxaloacetate <=> Citrate. Citrate + CoA <=> Acetyl-CoA + H2O + Oxaloacetate (R00351, EC 2.3.3.5). Catalysed by 2-methylcitrate synthase: Cyan7425_1665.
  Citrate <=> cis-Aconitate. Citrate <=> cis-Aconitate + H2O (R01325, EC 4.2.1.3). Catalysed by aconitate hydratase 2 / 2-methylisocitrate dehydratase: Cyan7425_3206.
  cis-Aconitate <=> Isocitrate. Isocitrate <=> cis-Aconitate + H2O (R01900, EC 4.2.1.3). Catalysed by aconitate hydratase 2 / 2-methylisocitrate dehydratase: Cyan7425_3206.
  beta-Carotene <=> Echinenone. beta-Carotene + 2 Reduced acceptor + 2 Oxygen <=> Echinenone + 2 Acceptor + 3 H2O (R05345, EC 1.14.99.63). Catalysed by beta-carotene/zeaxanthin 4-ketolase: Cyan7425_5230.
  Echinenone <=> Canthaxanthin. Echinenone + 2 Reduced acceptor + 2 Oxygen <=> Canthaxanthin + 2 Acceptor + 3 H2O (R07563, EC 1.14.99.63). Catalysed by beta-carotene/zeaxanthin 4-ketolase: Cyan7425_5230.
  L-Arogenate <=> L-Tyrosine. L-Arogenate + NADP+ <=> L-Tyrosine + CO2 + NADPH + H+ (R00733, EC 1.3.1.78). Catalysed by arogenate dehydrogenase (NADP+): Cyan7425_3574.
  L-Arogenate <=> L-Phenylalanine. L-Arogenate <=> L-Phenylalanine + H2O + CO2 (R00691, EC 4.2.1.51). Catalysed by prephenate dehydratase: Cyan7425_4418.
  trans,trans-Farnesyl diphosphate <=> di-trans,poly-cis-Undecaprenyl diphosphate. trans,trans-Farnesyl diphosphate + 8 Isopentenyl diphosphate <=> di-trans,poly-cis-Undecaprenyl diphosphate + 8 Diphosphate (R06447, EC 2.5.1.31). Catalysed by undecaprenyl diphosphate synthase: Cyan7425_4700.
  Acyl-carrier protein + Malonyl-CoA <=> Malonyl-[acyl-carrier protein]. Malonyl-CoA + Acyl-carrier protein <=> CoA + Malonyl-[acyl-carrier protein] (R01626, EC 2.3.1.39). Catalysed by [acyl-carrier-protein] S-malonyltransferase: Cyan7425_3992.
  Acetyl-CoA <=> Malonyl-CoA. ATP + Acetyl-CoA + HCO3- <=> ADP + Orthophosphate + Malonyl-CoA (R00742, EC 6.4.1.2). Catalysed by acetyl-CoA carboxylase, biotin carboxylase subunit: Cyan7425_1480; acetyl-CoA carboxylase carboxyl transferase subunit alpha: Cyan7425_0400; acetyl-CoA carboxylase carboxyl transferase subunit beta: Cyan7425_3866; acetyl-CoA carboxylase biotin carboxyl carrier protein: Cyan7425_0680.
  Acetate <=> Acetyl-CoA. ATP + Acetate + CoA <=> AMP + Diphosphate + Acetyl-CoA (R00235, EC 6.2.1.1). Catalysed by acetyl-CoA synthetase: Cyan7425_3887.
  Propanoyl-CoA + Acetyl-CoA <=> 2-Methylacetoacetyl-CoA. Propanoyl-CoA + Acetyl-CoA <=> CoA + 2-Methylacetoacetyl-CoA (R00927, EC 2.3.1.16). Catalysed by acetyl-CoA acyltransferase: Cyan7425_3064.
  cis-beta-D-Glucosyl-2-hydroxycinnamate <=> cis-2-Hydroxycinnamate. cis-beta-D-Glucosyl-2-hydroxycinnamate + H2O <=> cis-2-Hydroxycinnamate + D-Glucose (R04998, EC 3.2.1.21). Catalysed by beta-glucosidase: Cyan7425_0839; beta-glucosidase: Cyan7425_3061.
  Malonyl-CoA <=> Dodecanoyl-[acyl-carrier protein]. Malonyl-CoA + Acetyl-CoA <=> Dodecanoyl-[acyl-carrier protein] (R11671). Catalysed by 3-oxoacyl-[acyl-carrier protein] reductase: Cyan7425_1782, Cyan7425_3240; enoyl-[acyl-carrier protein] reductase I: Cyan7425_4281; [acyl-carrier-protein] S-malonyltransferase: Cyan7425_3992.
  L-Aspartate <=> Oxaloacetate. L-Aspartate + 2-Oxoglutarate <=> Oxaloacetate + L-Glutamate (R00355, EC 2.6.1.1). Catalysed by aspartate aminotransferase: Cyan7425_4061.
  3-(O-Geranylgeranyl)-sn-glycerol 1-phosphate <=> 2,3-Bis-(O-geranylgeranyl)-sn-glycerol 1-phosphate. Geranylgeranyl diphosphate + 3-(O-Geranylgeranyl)-sn-glycerol 1-phosphate <=> Diphosphate + 2,3-Bis-(O-geranylgeranyl)-sn-glycerol 1-phosphate (R04520, EC 2.5.1.42). Catalysed by geranylgeranylglycerol-phosphate geranylgeranyltransferase: Cyan7425_2123.
  Pyruvate <=> Phosphoenolpyruvate. ATP + Pyruvate + H2O <=> AMP + Phosphoenolpyruvate + Orthophosphate (R00199, EC 2.7.9.2). Catalysed by pyruvate, water dikinase: Cyan7425_2010, Cyan7425_2277, Cyan7425_4726.
  Pyruvate <=> Phosphoenolpyruvate. ATP + Pyruvate <=> ADP + Phosphoenolpyruvate (R00200, EC 2.7.1.40). Catalysed by pyruvate kinase: Cyan7425_1376, Cyan7425_1850, Cyan7425_3905.
  Pyruvate <=> Acetyl-CoA. Pyruvate + CoA + NAD+ <=> Acetyl-CoA + CO2 + NADH + H+ (R00209, EC 1.2.1.104). Catalysed by pyruvate dehydrogenase E1 component subunit alpha: Cyan7425_0984; pyruvate dehydrogenase E1 component subunit beta: Cyan7425_5126; dihydrolipoyl dehydrogenase: Cyan7425_5041; pyruvate dehydrogenase E2 component (dihydrolipoyllysine-residue acetyltransferase): Cyan7425_4977.
  Pyruvate <=> Acetyl-CoA. 2 Reduced ferredoxin + Acetyl-CoA + CO2 + 2 H+ <=> 2 Oxidized ferredoxin + Pyruvate + CoA (R01196, EC 1.2.7.1). Catalysed by pyruvate-ferredoxin/flavodoxin oxidoreductase: Cyan7425_4369.
  4-Coumarate <=> 4-Hydroxystyrene. 4-Coumarate <=> 4-Hydroxystyrene + CO2 (R02952, EC 4.1.1.102). Catalysed by flavin prenyltransferase: Cyan7425_3526.
  Dopamine <=> 3,4-Dihydroxyphenylacetaldehyde. Dopamine + H2O + Oxygen <=> 3,4-Dihydroxyphenylacetaldehyde + Ammonia + Hydrogen peroxide (R04300, EC 1.4.3.21, 1.4.3.4). Catalysed by monoamine oxidase: Cyan7425_3896; primary-amine oxidase: Cyan7425_1871.
  L-Tyrosine <=> 3-(4-Hydroxyphenyl)pyruvate. L-Tyrosine + 2-Oxoglutarate <=> 3-(4-Hydroxyphenyl)pyruvate + L-Glutamate (R00734, EC 2.6.1.1, 2.6.1.9). Catalysed by aspartate aminotransferase: Cyan7425_4061; histidinol-phosphate aminotransferase: Cyan7425_2316.
  Geranylgeranyl diphosphate <=> Phytyl diphosphate. Geranylgeranyl diphosphate + 3 H+ + 3 NADPH <=> Phytyl diphosphate + 3 NADP+ (R02063, EC 1.3.1.83). Catalysed by geranylgeranyl diphosphate/geranylgeranyl-bacteriochlorophyllide a reductase: Cyan7425_1664.
  Geranylgeranyl diphosphate <=> all-trans-Nonaprenyl diphosphate. Geranylgeranyl diphosphate + 5 Isopentenyl diphosphate <=> all-trans-Nonaprenyl diphosphate + 5 Diphosphate (R09251, EC 2.5.1.85). Catalysed by all-trans-nonaprenyl-diphosphate synthase: Cyan7425_4840.
  Dimethylallyl diphosphate <=> tRNA containing 6-isopentenyladenosine. Dimethylallyl diphosphate + tRNA adenine <=> Diphosphate + tRNA containing 6-isopentenyladenosine (R01122, EC 2.5.1.75). Catalysed by tRNA dimethylallyltransferase: Cyan7425_2991.
  Dimethylallyl diphosphate <=> 1-Hydroxy-2-methyl-2-butenyl 4-diphosphate. Dimethylallyl diphosphate + 2 Oxidized ferredoxin + H2O <=> 1-Hydroxy-2-methyl-2-butenyl 4-diphosphate + 2 Reduced ferredoxin + 2 H+ (R08210, EC 1.17.7.4). Catalysed by 4-hydroxy-3-methylbut-2-en-1-yl diphosphate reductase: Cyan7425_2354.
  (S)-2-Acetolactate <=> (R)-Acetoin. (S)-2-Acetolactate <=> (R)-Acetoin + CO2 (R02948, EC 4.1.1.5). Catalysed by acetolactate decarboxylase: Cyan7425_4157.
  L-Valine <=> 3-Methyl-2-oxobutanoic acid. L-Valine + Pyruvate <=> 3-Methyl-2-oxobutanoic acid + L-Alanine (R01215, EC 2.6.1.66). Catalysed by valine--pyruvate aminotransferase: Cyan7425_4228.
  2-Oxoglutarate <=> Succinyl-CoA. 2-Oxoglutarate + CoA + NAD+ <=> Succinyl-CoA + CO2 + NADH + H+ (R08549, EC 1.2.1.105). Catalysed by dihydrolipoyl dehydrogenase: Cyan7425_5041.
  L-Glutamate <=> L-Glutamyl 5-phosphate. ATP + L-Glutamate <=> ADP + L-Glutamyl 5-phosphate (R00239, EC 2.7.2.11). Catalysed by glutamate 5-kinase: Cyan7425_1670.
  L-Glutamate <=> N-Acetyl-L-glutamate. Acetyl-CoA + L-Glutamate <=> CoA + N-Acetyl-L-glutamate (R00259, EC 2.3.1.1). Catalysed by glutamate N-acetyltransferase / amino-acid N-acetyltransferase: Cyan7425_5253.
  N-Acetyl-L-glutamate <=> N-Acetyl-L-glutamate 5-phosphate. ATP + N-Acetyl-L-glutamate <=> ADP + N-Acetyl-L-glutamate 5-phosphate (R02649, EC 2.7.2.8). Catalysed by acetylglutamate kinase: Cyan7425_1152.
  Uroporphyrinogen I <=> Coproporphyrinogen I. Uroporphyrinogen I <=> Coproporphyrinogen I + 4 CO2 (R04972, EC 4.1.1.37). Catalysed by uroporphyrinogen decarboxylase: Cyan7425_4408.
  Protoporphyrin <=> Magnesium protoporphyrin. ATP + Protoporphyrin + Magnesium cation + H2O <=> ADP + Orthophosphate + Magnesium protoporphyrin + 2 H+ (R03877, EC 6.6.1.1). Catalysed by magnesium chelatase subunit H: Cyan7425_2632, Cyan7425_4981; magnesium chelatase subunit D: Cyan7425_0799; magnesium chelatase subunit I: Cyan7425_0970.
  Magnesium protoporphyrin <=> Magnesium protoporphyrin monomethyl ester. S-Adenosyl-L-methionine + Magnesium protoporphyrin <=> S-Adenosyl-L-homocysteine + Magnesium protoporphyrin monomethyl ester (R04237, EC 2.1.1.11). Catalysed by magnesium-protoporphyrin O-methyltransferase: Cyan7425_1601.
  Magnesium protoporphyrin monomethyl ester <=> 13(1)-Hydroxy-magnesium-protoporphyrin IX 13-monomethyl ester. Magnesium protoporphyrin monomethyl ester + NADPH + H+ + Oxygen <=> 13(1)-Hydroxy-magnesium-protoporphyrin IX 13-monomethyl ester + NADP+ + H2O (R06265, EC 1.14.13.81). Catalysed by magnesium-protoporphyrin IX monomethyl ester (oxidative) cyclase: Cyan7425_4340, Cyan7425_4781.
  13(1)-Hydroxy-magnesium-protoporphyrin IX 13-monomethyl ester <=> 13(1)-Oxo-magnesium-protoporphyrin IX 13-monomethyl ester. 13(1)-Hydroxy-magnesium-protoporphyrin IX 13-monomethyl ester + NADPH + H+ + Oxygen <=> 13(1)-Oxo-magnesium-protoporphyrin IX 13-monomethyl ester + NADP+ + 2 H2O (R06266, EC 1.14.13.81). Catalysed by magnesium-protoporphyrin IX monomethyl ester (oxidative) cyclase: Cyan7425_4340, Cyan7425_4781.
  13(1)-Oxo-magnesium-protoporphyrin IX 13-monomethyl ester <=> Divinylprotochlorophyllide. 13(1)-Oxo-magnesium-protoporphyrin IX 13-monomethyl ester + NADPH + H+ + Oxygen <=> Divinylprotochlorophyllide + NADP+ + 2 H2O (R06267, EC 1.14.13.81). Catalysed by magnesium-protoporphyrin IX monomethyl ester (oxidative) cyclase: Cyan7425_4340, Cyan7425_4781.
  13(1)-Oxo-magnesium-protoporphyrin IX 13-monomethyl ester <=> Divinylprotochlorophyllide. 13(1)-Oxo-magnesium-protoporphyrin IX 13-monomethyl ester + S-Adenosyl-L-methionine <=> Divinylprotochlorophyllide + 5'-Deoxyadenosine + L-Methionine (R06270, EC 1.21.98.3). Catalysed by anaerobic magnesium-protoporphyrin IX monomethyl ester cyclase: Cyan7425_4778.
  13(1)-Hydroxy-magnesium-protoporphyrin IX 13-monomethyl ester <=> 13(1)-Oxo-magnesium-protoporphyrin IX 13-monomethyl ester. 13(1)-Hydroxy-magnesium-protoporphyrin IX 13-monomethyl ester + S-Adenosyl-L-methionine <=> 13(1)-Oxo-magnesium-protoporphyrin IX 13-monomethyl ester + 5'-Deoxyadenosine + L-Methionine (R06269, EC 1.21.98.3). Catalysed by anaerobic magnesium-protoporphyrin IX monomethyl ester cyclase: Cyan7425_4778.
  Magnesium protoporphyrin monomethyl ester <=> 13(1)-Hydroxy-magnesium-protoporphyrin IX 13-monomethyl ester. Magnesium protoporphyrin monomethyl ester + S-Adenosyl-L-methionine + H2O <=> 13(1)-Hydroxy-magnesium-protoporphyrin IX 13-monomethyl ester + 5'-Deoxyadenosine + L-Methionine (R06268, EC 1.21.98.3). Catalysed by anaerobic magnesium-protoporphyrin IX monomethyl ester cyclase: Cyan7425_4778.
  Biliverdin <=> (3Z)-Phycocyanobilin. Biliverdin + 4 Reduced ferredoxin <=> (3Z)-Phycocyanobilin + 4 Oxidized ferredoxin (R05817, EC 1.3.7.5). Catalysed by phycocyanobilin:ferredoxin oxidoreductase: Cyan7425_4845.
  Heme <=> Heme O. Heme + H2O + trans,trans-Farnesyl diphosphate <=> Heme O + Diphosphate (R07411, EC 2.5.1.141). Catalysed by heme o synthase: Cyan7425_1209.
  Heme O <=> Heme A. Heme O + H2O + 2 Acceptor <=> Heme A + 2 Reduced acceptor (R07412, EC 1.17.99.9). Catalysed by heme a synthase: Cyan7425_1210.
  Heme <=> Biliverdin. Heme + 6 Reduced ferredoxin + 3 Oxygen + 6 H+ <=> Biliverdin + Fe2+ + CO + 6 Oxidized ferredoxin + 3 H2O (R11579, EC 1.14.15.20). Catalysed by heme oxygenase (biliverdin-producing, ferredoxin): Cyan7425_2962, Cyan7425_4780.
  3-Phospho-D-glycerate <=> 3-Phospho-D-glyceroyl phosphate. ATP + 3-Phospho-D-glycerate <=> ADP + 3-Phospho-D-glyceroyl phosphate (R01512, EC 2.7.2.3). Catalysed by phosphoglycerate kinase: Cyan7425_0958.
  3-Phospho-D-glycerate <=> 3-Phosphonooxypyruvate. 3-Phospho-D-glycerate + NAD+ <=> 3-Phosphonooxypyruvate + NADH + H+ (R01513, EC 1.1.1.95). Catalysed by D-3-phosphoglycerate dehydrogenase / 2-oxoglutarate reductase: Cyan7425_3375.
  L-Serine <=> Pyruvate. L-Serine <=> Pyruvate + Ammonia (R00220, EC 4.3.1.19). Catalysed by threonine dehydratase: Cyan7425_3269.
  L-Homocysteine <=> L-Methionine. 5-Methyltetrahydrofolate + L-Homocysteine <=> Tetrahydrofolate + L-Methionine (R00946, EC 2.1.1.13). Catalysed by 5-methyltetrahydrofolate--homocysteine methyltransferase: Cyan7425_3503.
  2-(2'-Methylthio)ethylmalic acid <=> 3-(2'-Methylthio)ethylmalic acid (R08620, EC 4.2.1.170). Catalysed by 3-isopropylmalate/(R)-2-methylmalate dehydratase large subunit: Cyan7425_1136.
  2-Oxo-5-methylthiopentanoic acid <=> Homomethionine. 2-Oxo-5-methylthiopentanoic acid + L-Amino acid <=> Homomethionine + 2-Oxo acid (R08622, EC 2.6.1.-). Catalysed by branched-chain amino acid aminotransferase: Cyan7425_2033, Cyan7425_2488.
  2-Phospho-D-glycerate <=> Phosphoenolpyruvate. 2-Phospho-D-glycerate <=> Phosphoenolpyruvate + H2O (R00658, EC 4.2.1.11). Catalysed by enolase 1/2/3: Cyan7425_3486.
  2-Phospho-D-glycerate <=> 3-Phospho-D-glycerate (R01518, EC 5.4.2.12). Catalysed by 2,3-bisphosphoglycerate-independent phosphoglycerate mutase: Cyan7425_4040.
  Ammonia <=> L-Glutamine. L-Glutamine + H2O <=> L-Glutamate + Ammonia (R00256, EC 3.5.1.2, 6.3.5.5). Catalysed by glutaminase: Cyan7425_0660, Cyan7425_1969, Cyan7425_2799; carbamoyl-phosphate synthase large subunit: Cyan7425_1672; carbamoyl-phosphate synthase small subunit: Cyan7425_1942; phosphoribosylformylglycinamidine synthase subunit PurQ / glutaminase: Cyan7425_3198.
  L-Proline <=> (S)-1-Pyrroline-5-carboxylate. L-Proline + NAD+ <=> (S)-1-Pyrroline-5-carboxylate + NADH + H+ (R01248, EC 1.5.1.2). Catalysed by pyrroline-5-carboxylate reductase: Cyan7425_1472.
  L-Proline <=> (S)-1-Pyrroline-5-carboxylate. L-Proline + NADP+ <=> (S)-1-Pyrroline-5-carboxylate + NADPH + H+ (R01251, EC 1.5.1.2). Catalysed by pyrroline-5-carboxylate reductase: Cyan7425_1472.
  Links 1-Acylglycerol and Glycerol. 1-Acylglycerol + H2O <=> Glycerol + Fatty acid (R01351, EC 3.1.1.23). Catalysed by acylglycerol lipase: Cyan7425_3067.
  Phosphatidate <=> CDP-diacylglycerol. CTP + Phosphatidate <=> Diphosphate + CDP-diacylglycerol (R01799, EC 2.7.7.41). Catalysed by phosphatidate cytidylyltransferase: Cyan7425_2080, Cyan7425_3840.
